KBase model GCF_000185965.1: Sulfur metabolism
Organism: Pseudoxanthomonas suwonensis 11-1
3 reactions and 3 genes.
The model file names no subsystems; reactions are grouped by the subsystem or pathway that their identifiers have in BiGG, VMH, KEGG or MetaCyc, so a group may be only a fragment of its pathway.

1. AMP,sulfite:thioredoxin-disulfide oxidoreductase(adenosine-5'-phosphosulfate-forming), EC 1.8.4.10
   APS + trdrd → AMP + H+ + Sulfite + trdox  (cytosol)
   Genes: PSESU_RS02305
   KEGG R07176

2. hydrogen-sulfide:NADP+ oxidoreductase, EC 1.8.1.2, 1.8.2.2
   3 H2O + 3 NADP + H2S ⇌ 3 NADPH + 3 H+ + Sulfite  (cytosol)
   Genes: PSESU_RS02315 and PSESU_RS02310
   KEGG R00858

3. adenosine 3',5'-bisphosphate,sulfite:oxidized-thioredoxin oxidoreductase (3'-phosphoadenosine-5'-phosphosulfate -forming), EC 1.8.4.8
   3-phosphoadenylylsulfate + trdrd → Adenosine 3-5-bisphosphate + H+ + Sulfite + trdox  (cytosol)
   Genes: PSESU_RS02305
   KEGG R02021

Genes: PSESU_RS02305, PSESU_RS02315, PSESU_RS02310